Mycoplasmoidaceae_MAG_06_testmultiplegenomes (TheMEMOLab/SalmonMicrobialGenomeAtlas_SMGA): genome-scale metabolic model of an organism or community that the file does not name
File Mycoplasmoidaceae_MAG_06_testmultiplegenomes.mat in the GitHub repository TheMEMOLab/SalmonMicrobialGenomeAtlas_SMGA.
Created by DEMETER, Molecular Systems Physiology group

The model has 519 reactions, 511 metabolites and 279 genes. Metabolites by compartment: cytosol 407, extracellular space 104.

Subsystems (reactions, genes):
- Exchange/demand reaction: 109, 136
- Transport, extracellular: 106, 18
- Glycerophospholipid metabolism: 52, 5
- Nucleotide interconversion: 31, 19
- Lipopolysaccharide biosynthesis: 29, 0
- Glycolysis/gluconeogenesis: 21, 26
- Peptide metabolism: 18, 4
- Cell wall biosynthesis: 14, 1
- Aminosugar metabolism: 11, 6
- NAD metabolism: 11, 8
- Pentose phosphate pathway: 9, 12
- Vitamin B12 metabolism: 8, 0
- Terpenoid backbone biosynthesis: 8, 6
- Pyruvate metabolism: 7, 11
- Folate metabolism: 7, 6
- Ubiquinone and other terpenoid-quinone biosynthesis: 6, 0
- Fatty acid synthesis: 5, 0
- Reactions with no subsystem: 5, 6
- Pyrimidine catabolism: 5, 2
- Purine catabolism: 5, 3
- Nucleotide salvage pathway: 4, 3
- Fatty acid oxidation: 3, 0
- Valine, leucine, and isoleucine metabolism: 3, 5
- Glutathione metabolism: 3, 5
- Arginine and proline metabolism: 3, 5
- Vitamin B2 metabolism: 3, 2
- Heme synthesis: 3, 0
- CoA synthesis: 2, 1
- Methionine and cysteine metabolism: 2, 3
- Pyrimidine synthesis: 2, 2
- Cholesterol metabolism: 2, 0
- Nucleotide sugar metabolism: 2, 0
- Urea cycle: 2, 3
- Galactose metabolism: 2, 4
- Purine synthesis: 1, 1
- Biotin metabolism: 1, 0
- Fructose and mannose metabolism: 1, 2
- Glycine, serine, alanine, and threonine metabolism: 1, 2
- Glutamate metabolism: 1, 0
- Miscellaneous: 1, 0
- Lysine metabolism: 1, 0
- Oxidative phosphorylation: 1, 0
- Propanoate metabolism: 1, 1
- Vitamin B6 metabolism: 1, 0
- Lipoate metabolism: 1, 1
- Carbon fixation in photosynthetic organisms: 1, 0
- Selenoamino acid metabolism: 1, 2
- Thiamine metabolism: 1, 0
- Sulfur metabolism: 1, 2
- Pentose and glucuronate interconversions: 1, 0